Phycisphaera-mikurensis (paromita98/RECONSTRUCTION-OF-GENOME-SCALE-METABOLIC-MODEL): wax esters biosynthesis II
Organism: Phycisphaera mikurensis
33 reactions.

1. Butanoate:CoA ligase (AMP-forming) (rxn00873_c0), EC 6.2.1.3
   ATP + CoA + Butyrate -> H+ + AMP + PPi + Butyryl-CoA  (cytosol)

2. Palmitate:CoA ligase (AMP-forming) (rxn00947_c0), EC 6.2.1.3
   ATP + CoA + Palmitate -> H+ + AMP + PPi + Palmitoyl-CoA  (cytosol)

3. FACOAL140(ISO) (rxn05247_c0), EC 6.2.1.3
   ATP + CoA + fa1 -> AMP + PPi + fa1coa  (cytosol)

4. FACOAL150(anteiso) (rxn05248_c0), EC 6.2.1.3
   ATP + CoA + fa4 -> AMP + PPi + fa4coa  (cytosol)

5. FACOAL150(ISO) (rxn05249_c0), EC 6.2.1.3
   ATP + CoA + fa3 -> AMP + PPi + fa3coa  (cytosol)

6. FACOAL160(ISO) (rxn05250_c0), EC 6.2.1.3
   ATP + CoA + fa6 -> AMP + PPi + fa6coa  (cytosol)

7. FACOAL170(anteiso) (rxn05251_c0), EC 6.2.1.3
   ATP + CoA + fa12 -> AMP + PPi + fa12coa  (cytosol)

8. FACOAL170(ISO) (rxn05252_c0), EC 6.2.1.3
   ATP + CoA + fa11 -> AMP + PPi + fa11coa  (cytosol)

9. acyl-coenzyme A ligase (rxn05736_c0), EC 6.2.1.3
   ATP + CoA + Myristic acid -> H+ + AMP + PPi + Myristoyl-CoA  (cytosol)

10. fatty-acid-CoA ligase (decanoate transport via vectoral Co-A coupling) (rxn08448_c0), EC 6.2.1.3
   ATP [cytosol] + CoA [cytosol] + H+ [extracellular space] + Decanoate [extracellular space] -> 2 H+ [cytosol] + AMP [cytosol] + PPi [cytosol] + Decanoyl-CoA [cytosol]

11. fatty-acid-CoA ligase (dodecanoate transport via vectoral Co-A coupling) (rxn08449_c0), EC 6.2.1.3
   ATP [cytosol] + CoA [cytosol] + H+ [extracellular space] + ddca [extracellular space] -> 2 H+ [cytosol] + AMP [cytosol] + PPi [cytosol] + Lauroyl-CoA [cytosol]

12. fatty-acid-CoA ligase (tetradecanoate transport via vectoral Co-A coupling) (rxn08450_c0), EC 6.2.1.3
   ATP [cytosol] + CoA [cytosol] + H+ [extracellular space] + Myristic acid [extracellular space] -> 2 H+ [cytosol] + AMP [cytosol] + PPi [cytosol] + Myristoyl-CoA [cytosol]

13. fatty-acid-CoA ligase (tetradecenoate transport via vectoral Co-A coupling) (rxn08451_c0), EC 6.2.1.3
   ATP [cytosol] + CoA [cytosol] + H+ [extracellular space] + tetradecenoate [extracellular space] -> H+ [cytosol] + AMP [cytosol] + PPi [cytosol] + Tetradecenoyl-CoA [cytosol]

14. fatty-acid-CoA ligase (hexadecanoate transport via vectoral Co-A coupling) (rxn08452_c0), EC 6.2.1.3
   ATP [cytosol] + CoA [cytosol] + H+ [extracellular space] + Palmitate [extracellular space] -> 2 H+ [cytosol] + AMP [cytosol] + PPi [cytosol] + Palmitoyl-CoA [cytosol]

15. fatty-acid-CoA ligase (hexadecenoate transport via vectoral Co-A coupling) (rxn08453_c0), EC 6.2.1.3
   ATP [cytosol] + CoA [cytosol] + H+ [extracellular space] + hexadecenoate [extracellular space] -> H+ [cytosol] + AMP [cytosol] + PPi [cytosol] + Hexadecenoyl-CoA [cytosol]

16. fatty-acid-CoA ligase (octadecanoate transport via vectoral Co-A coupling) (rxn08454_c0), EC 6.2.1.3
   ATP [cytosol] + CoA [cytosol] + H+ [extracellular space] + ocdca [extracellular space] -> 2 H+ [cytosol] + AMP [cytosol] + PPi [cytosol] + strcoa [cytosol]

17. fatty-acid-CoA ligase (octadecenoate transport via vectoral Co-A coupling) (rxn08455_c0), EC 6.2.1.3
   ATP [cytosol] + CoA [cytosol] + H+ [extracellular space] + octadecenoate [extracellular space] -> H+ [cytosol] + AMP [cytosol] + PPi [cytosol] + Octadecenoyl-CoA [cytosol]

18. fatty-acid-CoA ligase (hexanoate transport via vectoral Co-A coupling) (rxn08456_c0), EC 6.2.1.3
   ATP [cytosol] + CoA [cytosol] + H+ [extracellular space] + Hexanoate [extracellular space] -> 2 H+ [cytosol] + AMP [cytosol] + PPi [cytosol] + Hexanoyl-CoA [cytosol]

19. fatty-acid-CoA ligase (octanoate transport via vectoral Co-A coupling) (rxn08457_c0), EC 6.2.1.3
   ATP [cytosol] + CoA [cytosol] + H+ [extracellular space] + octanoate [extracellular space] -> 2 H+ [cytosol] + AMP [cytosol] + PPi [cytosol] + Octanoyl-CoA [cytosol]

20. octanoyl-CoA ligase (rxn09444_c0), EC 6.2.1.3
   ATP + CoA + octanoate -> H+ + AMP + PPi + Octanoyl-CoA  (cytosol)

21. fatty-acid--CoA ligase (octadecynoate) (rxn09447_c0), EC 6.2.1.3
   ATP + CoA + octadecynoate -> AMP + PPi + Octadecynoyl-CoA  (cytosol)

22. acyl-coenzyme A ligase (rxn09449_c0), EC 6.2.1.3
   ATP + CoA + ocdca -> H+ + AMP + PPi + strcoa  (cytosol)

23. acyl-coenzyme A ligase (rxn09452_c0), EC 6.2.1.3
   ATP + CoA + ddca -> H+ + AMP + PPi + Lauroyl-CoA  (cytosol)

24. fatty-acid--CoA ligase (decanoate), peroxisomal (rxn09453_c0), EC 6.2.1.3
   ATP + CoA + Decanoate -> H+ + AMP + PPi + Decanoyl-CoA  (cytosol)

25. fatty-acid--CoA ligase (Iso-C16:1) (rxn10019_c0), EC 6.2.1.3
   ATP + CoA + Fatty acid (Iso-C16:1) <-> H+ + AMP + PPi + Iso-C16:1 CoA  (cytosol)

26. fatty-acid--CoA ligase (anteiso-C17:1) (rxn10020_c0), EC 6.2.1.3
   ATP + CoA + Fatty acid (Anteiso-C17:1) <-> H+ + AMP + PPi + Anteiso-C17:1 CoA  (cytosol)

27. fatty-acid--CoA ligase (Iso-C17:1) (rxn10021_c0), EC 6.2.1.3
   ATP + CoA + Fatty acid (Iso-C17:1) <-> H+ + AMP + PPi + Iso-C17:1 CoA  (cytosol)

28. fatty-acid--CoA ligase (Iso-C14:0) (rxn10404_c0), EC 6.2.1.3
   ATP + CoA + fa1 -> AMP + PPi + Iso-C14:0 CoA  (cytosol)

29. fatty-acid--CoA ligase (anteiso-C15:0) (rxn10405_c0), EC 6.2.1.3
   ATP + CoA + fa4 -> AMP + PPi + Anteiso-C15:0 CoA  (cytosol)

30. fatty-acid--CoA ligase (Iso-C15:0) (rxn10406_c0), EC 6.2.1.3
   ATP + CoA + fa3 -> AMP + PPi + Iso-C15:0 CoA  (cytosol)

31. fatty-acid--CoA ligase (Iso-C16:0) (rxn10407_c0), EC 6.2.1.3
   ATP + CoA + fa6 -> AMP + PPi + Iso-C16:0 CoA  (cytosol)

32. fatty-acid--CoA ligase (Iso-C17:0) (rxn10409_c0), EC 6.2.1.3
   ATP + CoA + fa11 -> AMP + PPi + Iso-C17:0 CoA  (cytosol)

33. acyl coa transferase (c18:1(c9)) (rxn12282_c0), EC 6.2.1.3
   ATP + CoA + Oleate -> H+ + AMP + PPi + cis-octadec-9-enoyl-coa  (cytosol)